S-Adenosyl-L-Methionine Biosynthesis (SMP0448189)

Organism: Agrobacterium tumefaciens str. C58
Category: Metabolite Pathway / Metabolic
Propagated by homology from SMP0000857

Description
S-adenosyl-L-methionine biosynthesis(SAM) is synthesized in the cytosol of the cell from L-methionine and ATP. This reaction is catalyzed by methionine adenosyltransferase. L methione is taken up from the environment through a complex reaction coupled transport and then proceeds too synthesize the s adenosylmethionine through a adenosylmethionine synthase. S-adenosylmethionine then interacts with a hydrogen ion through an adenosylmethionine decarboxylase resulting in a carbon dioxide and a S-adenosyl 3-methioninamine. This compound interacts with a putrescine through a spermidine synthase resulting in a spermidine, a hydrogen ion and a S-methyl-5'-thioadenosine. The latter compound is degraded by interacting with a water molecule through a 5' methylthioadenosine nucleosidase resulting in an adenine and a S-methylthioribose which is then release into the environment